One subsystem of AGORA2 Escherichia coli O104 H4 str H112180280, a genome-scale metabolic model of Escherichia coli O104 H4 str H112180280, version 2.01: 3 reactions and 4 genes.

1. 2-Isopentenyl-diphosphate:ATP delta2-isopentenyltransferase
   ATP + Dimethylallyl diphosphate + H+ ⇌ Isopentenyladenosine-5-triphosphate + Diphosphate  (cytosol)
   Genes: WP_000259029.1 or WP_000764731.1 or GQU_RS0220280

2. O-Acetyl-L-serine acetate-lyase (adding N6-substituted adenine)
   O-Acetyl-L-serine + trans-Zeatin ⇌ Acetate + H+ + Lupinate  (cytosol)
   Genes: WP_001082240.1

3. 2-Isopentenyl-diphosphate:ADP delta2-isopentenyltransferase
   ADP + Dimethylallyl diphosphate + H+ ⇌ Isopnetenyladenosine-5-diphosphate + Diphosphate  (cytosol)
   Genes: WP_000259029.1 or WP_000764731.1 or GQU_RS0220280

Subsystem: Zeatin biosynthesis